Nitrogen metabolism in an organism or community that the file does not name
Subsystem of iNaus (maureencarey/paradigm), a genome-scale metabolic model of an organism or community that the file does not name. It holds 3 reactions.
The model file names no subsystems; reactions are grouped by the subsystem or pathway that their identifiers have in BiGG, VMH, KEGG or MetaCyc, so a group may be only a fragment of its pathway.

1. Nitrate reductase (NADH) (NITR), EC 1.7.1.1, 1.7.1.2
   H+ + Nicotinamide adenine dinucleotide - reduced + Nitrate => H2O + Nicotinamide adenine dinucleotide + Nitrite  (cytoplasm)

2. Urea carboxylase (UREASE), EC 6.3.4.6
   ATP + Bicarbonate + Urea CH4N2O => ADP + Allophanate + H+ + Phosphate  (cytoplasm)

3. Allophanate hydrolase (ALPHNH), EC 3.5.1.54
   Allophanate + H2O + 3 H+ => 2 CO2 + 2 Ammonium  (cytoplasm)